A KEGG organism pathway
Organism: Campylobacter jejuni 4031 (Prokaryotes > Bacteria > Campylobacterota > Campylobacter)
Projected from a reference pathway through KEGG orthologs, so not all of it need apply to this organism.
Only part of this genome's gene assignments is listed here.

Reaction sequence 1:
1) 5-Phospho-alpha-D-ribose 1-diphosphate <=> 1-(5-Phospho-D-ribosyl)-ATP. 1-(5-Phospho-D-ribosyl)-ATP + Diphosphate <=> ATP + 5-Phospho-alpha-D-ribose 1-diphosphate (R01071, EC 2.4.2.17). Catalysed by ATP phosphoribosyltransferase: BN867_15660.
2) 1-(5-Phospho-D-ribosyl)-ATP => Phosphoribosyl-AMP. 1-(5-Phospho-D-ribosyl)-ATP + H2O <=> Phosphoribosyl-AMP + Diphosphate (R04035, EC 3.6.1.31). Catalysed by phosphoribosyl-AMP cyclohydrolase / phosphoribosyl-ATP pyrophosphohydrolase: BN867_15730.
3) Phosphoribosyl-AMP => 5-(5-Phospho-D-ribosylaminoformimino)-1-(5-phosphoribosyl)-imidazole-4-carboxamide. Phosphoribosyl-AMP + H2O <=> 5-(5-Phospho-D-ribosylaminoformimino)-1-(5-phosphoribosyl)-imidazole-4-carboxamide (R04037, EC 3.5.4.19). Catalysed by phosphoribosyl-AMP cyclohydrolase / phosphoribosyl-ATP pyrophosphohydrolase: BN867_15730.
4) 5-(5-Phospho-D-ribosylaminoformimino)-1-(5-phosphoribosyl)-imidazole-4-carboxamide <=> N-(5'-Phospho-D-1'-ribulosylformimino)-5-amino-1-(5''-phospho-D-ribosyl)-4-imidazolecarboxamide (R04640, EC 5.3.1.16). Catalysed by phosphoribosylformimino-5-aminoimidazole carboxamide ribotide isomerase: BN867_15700.
5) N-(5'-Phospho-D-1'-ribulosylformimino)-5-amino-1-(5''-phospho-D-ribosyl)-4-imidazolecarboxamide => D-erythro-1-(Imidazol-4-yl)glycerol 3-phosphate. N-(5'-Phospho-D-1'-ribulosylformimino)-5-amino-1-(5''-phospho-D-ribosyl)-4-imidazolecarboxamide + L-Glutamine <=> D-erythro-1-(Imidazol-4-yl)glycerol 3-phosphate + 1-(5'-Phosphoribosyl)-5-amino-4-imidazolecarboxamide + L-Glutamate (R04558, EC 4.3.2.10). Catalysed by imidazole glycerol-phosphate synthase subunit HisF: BN867_13030, BN867_15720; imidazole glycerol-phosphate synthase subunit HisH: BN867_13040, BN867_15690.
6) D-erythro-1-(Imidazol-4-yl)glycerol 3-phosphate => 3-(Imidazol-4-yl)-2-oxopropyl phosphate. D-erythro-1-(Imidazol-4-yl)glycerol 3-phosphate <=> 3-(Imidazol-4-yl)-2-oxopropyl phosphate + H2O (R03457, EC 4.2.1.19). Catalysed by imidazoleglycerol-phosphate dehydratase / histidinol-phosphatase: BN867_15680.
7) 3-(Imidazol-4-yl)-2-oxopropyl phosphate <=> L-Histidinol phosphate. L-Histidinol phosphate + 2-Oxoglutarate <=> 3-(Imidazol-4-yl)-2-oxopropyl phosphate + L-Glutamate (R03243, EC 2.6.1.9). Catalysed by histidinol-phosphate aminotransferase: BN867_02920.
8) L-Histidinol phosphate => L-Histidinol. L-Histidinol phosphate + H2O <=> L-Histidinol + Orthophosphate (R03013, EC 3.1.3.15). Catalysed by imidazoleglycerol-phosphate dehydratase / histidinol-phosphatase: BN867_15680.
9) L-Histidinol => L-Histidinal. L-Histidinol + NAD+ <=> L-Histidinal + NADH + H+ (R03012, EC 1.1.1.23). Catalysed by histidinol dehydrogenase: BN867_15670.
10) L-Histidinal => L-Histidine. L-Histidinal + H2O + NAD+ <=> L-Histidine + NADH + H+ (R01163, EC 1.1.1.23). Catalysed by histidinol dehydrogenase: BN867_15670.

This pathway is Histidine metabolism - Campylobacter jejuni 4031.
KEGG pathway cjx00340
Class: Metabolism > Amino acid metabolism

Modules complete in this genome:
* Histidine biosynthesis, PRPP => histidine (M00026)
